lipid remodeling, cold stress in Arabidopsis thaliana (part 2 of 4)
Subsystem of Model Exported from COBRA Toolbox (emilpaulitz/PCM), a genome-scale metabolic model of Arabidopsis thaliana. It holds 416 reactions and 4 genes.

- [FA0706] 18:1(9Z)-acp [Oleoyl-(acyl-carrier-protein)] [chloroplast] + [GL0201] DG(16:2(7Z,10Z)/16:2(7Z,10Z)) [chloroplastMembrane] + 0.55141 prot_Q9LW26 [chloroplast] => holo-[acyl-carrier-protein] [chloroplast] + [GL0301] TG(16:2(7Z,10Z)_16:2(7Z,10Z)_18:1(9Z)) [plastoglobuli]. phytyl ester synthase (EC 2.3.1.-), encoded by PES2 [At3g26840].
- [FA0705] CoA 18:2(9Z,12Z) [Linoleoyl-CoA] [chloroplastMembrane] + [GL0201] DG(16:2(7Z,10Z)/16:2(7Z,10Z)) [chloroplastMembrane] + 0.548569 prot_Q9ZVN2 [chloroplast] => Coenzyme A [chloroplast] + [GL0301] TG(16:2(7Z,10Z)_16:2(7Z,10Z)_18:2(9Z,12Z)) [plastoglobuli]. phytyl ester synthase (EC 2.3.1.-), encoded by PES1 [At1g54570].
- [FA0705] CoA 18:2(9Z,12Z) [Linoleoyl-CoA] [chloroplastMembrane] + [GL0201] DG(16:2(7Z,10Z)/16:2(7Z,10Z)) [chloroplastMembrane] + 0.55141 prot_Q9LW26 [chloroplast] => Coenzyme A [chloroplast] + [GL0301] TG(16:2(7Z,10Z)_16:2(7Z,10Z)_18:2(9Z,12Z)) [plastoglobuli]. phytyl ester synthase (EC 2.3.1.-), encoded by PES2 [At3g26840].
- [FA0705] CoA 18:3(9Z,12Z,15Z) [Linolenoyl-CoA] [chloroplastMembrane] + [GL0201] DG(16:2(7Z,10Z)/16:2(7Z,10Z)) [chloroplastMembrane] + 0.548569 prot_Q9ZVN2 [chloroplast] => Coenzyme A [chloroplast] + [GL0301] TG(16:2(7Z,10Z)_16:2(7Z,10Z)_18:3(9Z,12Z,15Z)) [plastoglobuli]. phytyl ester synthase (EC 2.3.1.-), encoded by PES1 [At1g54570].
- [FA0705] CoA 18:3(9Z,12Z,15Z) [Linolenoyl-CoA] [chloroplastMembrane] + [GL0201] DG(16:2(7Z,10Z)/16:2(7Z,10Z)) [chloroplastMembrane] + 0.55141 prot_Q9LW26 [chloroplast] => Coenzyme A [chloroplast] + [GL0301] TG(16:2(7Z,10Z)_16:2(7Z,10Z)_18:3(9Z,12Z,15Z)) [plastoglobuli]. phytyl ester synthase (EC 2.3.1.-), encoded by PES2 [At3g26840].
- [FA0705] CoA 16:1(7Z) [cis-hexadec-7-enoyl-CoA] [chloroplastMembrane] + [GL0201] DG(16:2(7Z,10Z)/16:2(7Z,10Z)) [chloroplastMembrane] + 0.548569 prot_Q9ZVN2 [chloroplast] => Coenzyme A [chloroplast] + [GL0301] TG(16:1(7Z)_16:2(7Z,10Z)_16:2(7Z,10Z)) [plastoglobuli]. phytyl ester synthase (EC 2.3.1.-), encoded by PES1 [At1g54570].
- [FA0705] CoA 16:1(7Z) [cis-hexadec-7-enoyl-CoA] [chloroplastMembrane] + [GL0201] DG(16:2(7Z,10Z)/16:2(7Z,10Z)) [chloroplastMembrane] + 0.55141 prot_Q9LW26 [chloroplast] => Coenzyme A [chloroplast] + [GL0301] TG(16:1(7Z)_16:2(7Z,10Z)_16:2(7Z,10Z)) [plastoglobuli]. phytyl ester synthase (EC 2.3.1.-), encoded by PES2 [At3g26840].
- [FA0705] CoA 16:2(7Z,10Z) [(7Z,10Z)-Hexadecadienoyl-CoA] [chloroplastMembrane] + [GL0201] DG(16:2(7Z,10Z)/16:2(7Z,10Z)) [chloroplastMembrane] + 0.548569 prot_Q9ZVN2 [chloroplast] => Coenzyme A [chloroplast] + [GL0301] TG(16:2(7Z,10Z)/16:2(7Z,10Z)/16:2(7Z,10Z)) [plastoglobuli]. phytyl ester synthase (EC 2.3.1.-), encoded by PES1 [At1g54570].
- [FA0705] CoA 16:2(7Z,10Z) [(7Z,10Z)-Hexadecadienoyl-CoA] [chloroplastMembrane] + [GL0201] DG(16:2(7Z,10Z)/16:2(7Z,10Z)) [chloroplastMembrane] + 0.55141 prot_Q9LW26 [chloroplast] => Coenzyme A [chloroplast] + [GL0301] TG(16:2(7Z,10Z)/16:2(7Z,10Z)/16:2(7Z,10Z)) [plastoglobuli]. phytyl ester synthase (EC 2.3.1.-), encoded by PES2 [At3g26840].
- [FA0706] 16:0-acp [Hexadecanoyl-[acyl-carrier-protein]] [chloroplast] + [GL0201] DG(16:2(7Z,10Z)/16:2(7Z,10Z)) [chloroplastMembrane] + 0.548569 prot_Q9ZVN2 [chloroplast] => holo-[acyl-carrier-protein] [chloroplast] + [GL0301] TG(16:2(7Z,10Z)/16:2(7Z,10Z)/16:0) [plastoglobuli]. phytyl ester synthase (EC 2.3.1.-), encoded by PES1 [At1g54570].
- [FA0706] 16:0-acp [Hexadecanoyl-[acyl-carrier-protein]] [chloroplast] + [GL0201] DG(16:2(7Z,10Z)/16:2(7Z,10Z)) [chloroplastMembrane] + 0.55141 prot_Q9LW26 [chloroplast] => holo-[acyl-carrier-protein] [chloroplast] + [GL0301] TG(16:2(7Z,10Z)/16:2(7Z,10Z)/16:0) [plastoglobuli]. phytyl ester synthase (EC 2.3.1.-), encoded by PES2 [At3g26840].
- [FA0705] CoA 16:3(7Z,10Z,13Z) [(7Z,10Z,13Z)-Hexadecatrienoyl-CoA] [chloroplastMembrane] + [GL0201] DG(16:2(7Z,10Z)/16:2(7Z,10Z)) [chloroplastMembrane] + 0.548569 prot_Q9ZVN2 [chloroplast] => Coenzyme A [chloroplast] + [GL0301] TG(16:2(7Z,10Z)_16:2(7Z,10Z)_16:3(7Z,10Z,13Z)) [plastoglobuli]. phytyl ester synthase (EC 2.3.1.-), encoded by PES1 [At1g54570].
- [FA0705] CoA 16:3(7Z,10Z,13Z) [(7Z,10Z,13Z)-Hexadecatrienoyl-CoA] [chloroplastMembrane] + [GL0201] DG(16:2(7Z,10Z)/16:2(7Z,10Z)) [chloroplastMembrane] + 0.55141 prot_Q9LW26 [chloroplast] => Coenzyme A [chloroplast] + [GL0301] TG(16:2(7Z,10Z)_16:2(7Z,10Z)_16:3(7Z,10Z,13Z)) [plastoglobuli]. phytyl ester synthase (EC 2.3.1.-), encoded by PES2 [At3g26840].
- [FA0706] 18:0-acp [Stearoyl-(acyl-carrier-protein)] [chloroplast] + [GL0201] DG(16:2(7Z,10Z)/16:2(7Z,10Z)) [chloroplastMembrane] + 0.548569 prot_Q9ZVN2 [chloroplast] => holo-[acyl-carrier-protein] [chloroplast] + [GL0301] TG(16:2(7Z,10Z)/16:2(7Z,10Z)/18:0) [plastoglobuli]. phytyl ester synthase (EC 2.3.1.-), encoded by PES1 [At1g54570].
- [FA0706] 18:0-acp [Stearoyl-(acyl-carrier-protein)] [chloroplast] + [GL0201] DG(16:2(7Z,10Z)/16:2(7Z,10Z)) [chloroplastMembrane] + 0.55141 prot_Q9LW26 [chloroplast] => holo-[acyl-carrier-protein] [chloroplast] + [GL0301] TG(16:2(7Z,10Z)/16:2(7Z,10Z)/18:0) [plastoglobuli]. phytyl ester synthase (EC 2.3.1.-), encoded by PES2 [At3g26840].
- [GL0501] MGDG(16:2(7Z,10Z)/16:2(7Z,10Z)) [chloroplastMembrane] + [GL0501] MGDG(18:3(9Z,12Z,15Z)/18:3(9Z,12Z,15Z)) [chloroplastMembrane] + 0.033898 prot_Q93Y07 [chloroplast] => [GL0201] DG(16:2(7Z,10Z)/16:2(7Z,10Z)) [chloroplastMembrane] + [GL0501] DGDG(18:3(9Z,12Z,15Z)/18:3(9Z,12Z,15Z)) [chloroplastMembrane]. galactolipid galactosyltransferase (EC 2.4.1.184), encoded by SFR2 [At3g06510].
- [GL0501] MGDG(16:2(7Z,10Z)/16:2(7Z,10Z)) [chloroplastMembrane] + [GL0501] MGDG(18:3(9Z,12Z,15Z)/16:2(7Z,10Z)), prokaryotic [chloroplastMembrane] + 0.033898 prot_Q93Y07 [chloroplast] => [GL0201] DG(16:2(7Z,10Z)/16:2(7Z,10Z)) [chloroplastMembrane] + [GL0501] DGDG(18:3(9Z,12Z,15Z)/16:2(7Z,10Z)), prokaryotic [chloroplastMembrane]. galactolipid galactosyltransferase (EC 2.4.1.184), encoded by SFR2 [At3g06510].
- [GL0501] MGDG(16:2(7Z,10Z)/16:2(7Z,10Z)) [chloroplastMembrane] + [GL0501] MGDG(18:3(9Z,12Z,15Z)/16:3(7Z,10Z,13Z)), prokaryotic [chloroplastMembrane] + 0.033898 prot_Q93Y07 [chloroplast] => [GL0201] DG(16:2(7Z,10Z)/16:2(7Z,10Z)) [chloroplastMembrane] + [GL0501] DGDG(18:3(9Z,12Z,15Z)/16:3(7Z,10Z,13Z)), prokaryotic [chloroplastMembrane]. galactolipid galactosyltransferase (EC 2.4.1.184), encoded by SFR2 [At3g06510].
- [GL0501] MGDG(16:2(7Z,10Z)/16:2(7Z,10Z)) [chloroplastMembrane] + [GL0501] MGDG(18:2(9Z,12Z)_18:3(9Z,12Z,15Z)) [chloroplastMembrane] + 0.033898 prot_Q93Y07 [chloroplast] => [GL0201] DG(18:2(9Z,12Z)_18:3(9Z,12Z,15Z)) [chloroplastMembrane] + [GL0501] DGDG(16:2(7Z,10Z)/16:2(7Z,10Z)) [chloroplastMembrane]. galactolipid galactosyltransferase (EC 2.4.1.184), encoded by SFR2 [At3g06510].
- [GL0501] MGDG(16:2(7Z,10Z)/16:2(7Z,10Z)) [chloroplastMembrane] + [GL0501] MGDG(18:3(9Z,12Z,15Z)/18:3(9Z,12Z,15Z)) [chloroplastMembrane] + 0.033898 prot_Q93Y07 [chloroplast] => [GL0201] DG(18:3(9Z,12Z,15Z)/18:3(9Z,12Z,15Z)) [chloroplastMembrane] + [GL0501] DGDG(16:2(7Z,10Z)/16:2(7Z,10Z)) [chloroplastMembrane]. galactolipid galactosyltransferase (EC 2.4.1.184), encoded by SFR2 [At3g06510].
- [GL0501] MGDG(16:2(7Z,10Z)/16:3(7Z,10Z,13Z)) [chloroplastMembrane] + [GL0501] MGDG(18:2(9Z,12Z)_18:3(9Z,12Z,15Z)) [chloroplastMembrane] + 0.033898 prot_Q93Y07 [chloroplast] => [GL0201] DG(16:2(7Z,10Z)/16:3(7Z,10Z,13Z)) [chloroplastMembrane] + [GL0501] DGDG(18:2(9Z,12Z)_18:3(9Z,12Z,15Z)) [chloroplastMembrane]. galactolipid galactosyltransferase (EC 2.4.1.184), encoded by SFR2 [At3g06510].
- [FA0706] 18:1(9Z)-acp [Oleoyl-(acyl-carrier-protein)] [chloroplast] + [GL0201] DG(16:2(7Z,10Z)/16:3(7Z,10Z,13Z)) [chloroplastMembrane] + 0.548569 prot_Q9ZVN2 [chloroplast] => holo-[acyl-carrier-protein] [chloroplast] + [GL0301] TG(16:2(7Z,10Z)_16:3(7Z,10Z,13Z)_18:1(9Z)) [plastoglobuli]. phytyl ester synthase (EC 2.3.1.-), encoded by PES1 [At1g54570].
- [FA0706] 18:1(9Z)-acp [Oleoyl-(acyl-carrier-protein)] [chloroplast] + [GL0201] DG(16:2(7Z,10Z)/16:3(7Z,10Z,13Z)) [chloroplastMembrane] + 0.55141 prot_Q9LW26 [chloroplast] => holo-[acyl-carrier-protein] [chloroplast] + [GL0301] TG(16:2(7Z,10Z)_16:3(7Z,10Z,13Z)_18:1(9Z)) [plastoglobuli]. phytyl ester synthase (EC 2.3.1.-), encoded by PES2 [At3g26840].
- [FA0705] CoA 18:2(9Z,12Z) [Linoleoyl-CoA] [chloroplastMembrane] + [GL0201] DG(16:2(7Z,10Z)/16:3(7Z,10Z,13Z)) [chloroplastMembrane] + 0.548569 prot_Q9ZVN2 [chloroplast] => Coenzyme A [chloroplast] + [GL0301] TG(16:2(7Z,10Z)_16:3(7Z,10Z,13Z)_18:2(9Z,12Z)) [plastoglobuli]. phytyl ester synthase (EC 2.3.1.-), encoded by PES1 [At1g54570].
- [FA0705] CoA 18:2(9Z,12Z) [Linoleoyl-CoA] [chloroplastMembrane] + [GL0201] DG(16:2(7Z,10Z)/16:3(7Z,10Z,13Z)) [chloroplastMembrane] + 0.55141 prot_Q9LW26 [chloroplast] => Coenzyme A [chloroplast] + [GL0301] TG(16:2(7Z,10Z)_16:3(7Z,10Z,13Z)_18:2(9Z,12Z)) [plastoglobuli]. phytyl ester synthase (EC 2.3.1.-), encoded by PES2 [At3g26840].
- [FA0705] CoA 18:3(9Z,12Z,15Z) [Linolenoyl-CoA] [chloroplastMembrane] + [GL0201] DG(16:2(7Z,10Z)/16:3(7Z,10Z,13Z)) [chloroplastMembrane] + 0.548569 prot_Q9ZVN2 [chloroplast] => Coenzyme A [chloroplast] + [GL0301] TG(16:2(7Z,10Z)_16:3(7Z,10Z,13Z)_18:3(9Z,12Z,15Z)) [plastoglobuli]. phytyl ester synthase (EC 2.3.1.-), encoded by PES1 [At1g54570].
- [FA0705] CoA 18:3(9Z,12Z,15Z) [Linolenoyl-CoA] [chloroplastMembrane] + [GL0201] DG(16:2(7Z,10Z)/16:3(7Z,10Z,13Z)) [chloroplastMembrane] + 0.55141 prot_Q9LW26 [chloroplast] => Coenzyme A [chloroplast] + [GL0301] TG(16:2(7Z,10Z)_16:3(7Z,10Z,13Z)_18:3(9Z,12Z,15Z)) [plastoglobuli]. phytyl ester synthase (EC 2.3.1.-), encoded by PES2 [At3g26840].
- [FA0705] CoA 16:1(7Z) [cis-hexadec-7-enoyl-CoA] [chloroplastMembrane] + [GL0201] DG(16:2(7Z,10Z)/16:3(7Z,10Z,13Z)) [chloroplastMembrane] + 0.548569 prot_Q9ZVN2 [chloroplast] => Coenzyme A [chloroplast] + [GL0301] TG(16:1(7Z)_16:2(7Z,10Z)_16:3(7Z,10Z,13Z)) [plastoglobuli]. phytyl ester synthase (EC 2.3.1.-), encoded by PES1 [At1g54570].
- [FA0705] CoA 16:1(7Z) [cis-hexadec-7-enoyl-CoA] [chloroplastMembrane] + [GL0201] DG(16:2(7Z,10Z)/16:3(7Z,10Z,13Z)) [chloroplastMembrane] + 0.55141 prot_Q9LW26 [chloroplast] => Coenzyme A [chloroplast] + [GL0301] TG(16:1(7Z)_16:2(7Z,10Z)_16:3(7Z,10Z,13Z)) [plastoglobuli]. phytyl ester synthase (EC 2.3.1.-), encoded by PES2 [At3g26840].
- [FA0705] CoA 16:2(7Z,10Z) [(7Z,10Z)-Hexadecadienoyl-CoA] [chloroplastMembrane] + [GL0201] DG(16:2(7Z,10Z)/16:3(7Z,10Z,13Z)) [chloroplastMembrane] + 0.548569 prot_Q9ZVN2 [chloroplast] => Coenzyme A [chloroplast] + [GL0301] TG(16:2(7Z,10Z)_16:2(7Z,10Z)_16:3(7Z,10Z,13Z)) [plastoglobuli]. phytyl ester synthase (EC 2.3.1.-), encoded by PES1 [At1g54570].
- [FA0705] CoA 16:2(7Z,10Z) [(7Z,10Z)-Hexadecadienoyl-CoA] [chloroplastMembrane] + [GL0201] DG(16:2(7Z,10Z)/16:3(7Z,10Z,13Z)) [chloroplastMembrane] + 0.55141 prot_Q9LW26 [chloroplast] => Coenzyme A [chloroplast] + [GL0301] TG(16:2(7Z,10Z)_16:2(7Z,10Z)_16:3(7Z,10Z,13Z)) [plastoglobuli]. phytyl ester synthase (EC 2.3.1.-), encoded by PES2 [At3g26840].
- [FA0705] CoA 16:3(7Z,10Z,13Z) [(7Z,10Z,13Z)-Hexadecatrienoyl-CoA] [chloroplastMembrane] + [GL0201] DG(16:2(7Z,10Z)/16:3(7Z,10Z,13Z)) [chloroplastMembrane] + 0.548569 prot_Q9ZVN2 [chloroplast] => Coenzyme A [chloroplast] + [GL0301] TG(16:2(7Z,10Z)/16:3(7Z,10Z,13Z)/16:3(7Z,10Z,13Z)) [plastoglobuli]. phytyl ester synthase (EC 2.3.1.-), encoded by PES1 [At1g54570].
- [FA0705] CoA 16:3(7Z,10Z,13Z) [(7Z,10Z,13Z)-Hexadecatrienoyl-CoA] [chloroplastMembrane] + [GL0201] DG(16:2(7Z,10Z)/16:3(7Z,10Z,13Z)) [chloroplastMembrane] + 0.55141 prot_Q9LW26 [chloroplast] => Coenzyme A [chloroplast] + [GL0301] TG(16:2(7Z,10Z)/16:3(7Z,10Z,13Z)/16:3(7Z,10Z,13Z)) [plastoglobuli]. phytyl ester synthase (EC 2.3.1.-), encoded by PES2 [At3g26840].
- [FA0706] 16:0-acp [Hexadecanoyl-[acyl-carrier-protein]] [chloroplast] + [GL0201] DG(16:2(7Z,10Z)/16:3(7Z,10Z,13Z)) [chloroplastMembrane] + 0.548569 prot_Q9ZVN2 [chloroplast] => holo-[acyl-carrier-protein] [chloroplast] + [GL0301] TG(16:2(7Z,10Z)/16:3(7Z,10Z,13Z)/16:0) [plastoglobuli]. phytyl ester synthase (EC 2.3.1.-), encoded by PES1 [At1g54570].
- [FA0706] 16:0-acp [Hexadecanoyl-[acyl-carrier-protein]] [chloroplast] + [GL0201] DG(16:2(7Z,10Z)/16:3(7Z,10Z,13Z)) [chloroplastMembrane] + 0.55141 prot_Q9LW26 [chloroplast] => holo-[acyl-carrier-protein] [chloroplast] + [GL0301] TG(16:2(7Z,10Z)/16:3(7Z,10Z,13Z)/16:0) [plastoglobuli]. phytyl ester synthase (EC 2.3.1.-), encoded by PES2 [At3g26840].
- [FA0706] 18:0-acp [Stearoyl-(acyl-carrier-protein)] [chloroplast] + [GL0201] DG(16:2(7Z,10Z)/16:3(7Z,10Z,13Z)) [chloroplastMembrane] + 0.548569 prot_Q9ZVN2 [chloroplast] => holo-[acyl-carrier-protein] [chloroplast] + [GL0301] TG(16:2(7Z,10Z)/16:3(7Z,10Z,13Z)/18:0) [plastoglobuli]. phytyl ester synthase (EC 2.3.1.-), encoded by PES1 [At1g54570].
- [FA0706] 18:0-acp [Stearoyl-(acyl-carrier-protein)] [chloroplast] + [GL0201] DG(16:2(7Z,10Z)/16:3(7Z,10Z,13Z)) [chloroplastMembrane] + 0.55141 prot_Q9LW26 [chloroplast] => holo-[acyl-carrier-protein] [chloroplast] + [GL0301] TG(16:2(7Z,10Z)/16:3(7Z,10Z,13Z)/18:0) [plastoglobuli]. phytyl ester synthase (EC 2.3.1.-), encoded by PES2 [At3g26840].
- [GL0501] MGDG(16:2(7Z,10Z)/16:3(7Z,10Z,13Z)) [chloroplastMembrane] + [GL0501] MGDG(18:3(9Z,12Z,15Z)/18:3(9Z,12Z,15Z)) [chloroplastMembrane] + 0.033898 prot_Q93Y07 [chloroplast] => [GL0201] DG(16:2(7Z,10Z)/16:3(7Z,10Z,13Z)) [chloroplastMembrane] + [GL0501] DGDG(18:3(9Z,12Z,15Z)/18:3(9Z,12Z,15Z)) [chloroplastMembrane]. galactolipid galactosyltransferase (EC 2.4.1.184), encoded by SFR2 [At3g06510].
- [GL0501] MGDG(16:2(7Z,10Z)/16:3(7Z,10Z,13Z)) [chloroplastMembrane] + [GL0501] MGDG(18:3(9Z,12Z,15Z)/16:2(7Z,10Z)), prokaryotic [chloroplastMembrane] + 0.033898 prot_Q93Y07 [chloroplast] => [GL0201] DG(16:2(7Z,10Z)/16:3(7Z,10Z,13Z)) [chloroplastMembrane] + [GL0501] DGDG(18:3(9Z,12Z,15Z)/16:2(7Z,10Z)), prokaryotic [chloroplastMembrane]. galactolipid galactosyltransferase (EC 2.4.1.184), encoded by SFR2 [At3g06510].
- [GL0501] MGDG(16:0/16:0) [chloroplastMembrane] + [GL0501] MGDG(18:3(9Z,12Z,15Z)/16:2(7Z,10Z)), prokaryotic [chloroplastMembrane] + 0.033898 prot_Q93Y07 [chloroplast] => [GL0201] DG(16:0/16:0) [chloroplastMembrane] + [GL0501] DGDG(18:3(9Z,12Z,15Z)/16:2(7Z,10Z)), prokaryotic [chloroplastMembrane]. galactolipid galactosyltransferase (EC 2.4.1.184), encoded by SFR2 [At3g06510].
- [GL0501] MGDG(16:2(7Z,10Z)/16:3(7Z,10Z,13Z)) [chloroplastMembrane] + [GL0501] MGDG(18:3(9Z,12Z,15Z)/16:3(7Z,10Z,13Z)), prokaryotic [chloroplastMembrane] + 0.033898 prot_Q93Y07 [chloroplast] => [GL0201] DG(16:2(7Z,10Z)/16:3(7Z,10Z,13Z)) [chloroplastMembrane] + [GL0501] DGDG(18:3(9Z,12Z,15Z)/16:3(7Z,10Z,13Z)), prokaryotic [chloroplastMembrane]. galactolipid galactosyltransferase (EC 2.4.1.184), encoded by SFR2 [At3g06510].
- [GL0501] MGDG(16:2(7Z,10Z)/16:3(7Z,10Z,13Z)) [chloroplastMembrane] + [GL0501] MGDG(18:2(9Z,12Z)_18:3(9Z,12Z,15Z)) [chloroplastMembrane] + 0.033898 prot_Q93Y07 [chloroplast] => [GL0201] DG(18:2(9Z,12Z)_18:3(9Z,12Z,15Z)) [chloroplastMembrane] + [GL0501] DGDG(16:2(7Z,10Z)/16:3(7Z,10Z,13Z)) [chloroplastMembrane]. galactolipid galactosyltransferase (EC 2.4.1.184), encoded by SFR2 [At3g06510].
- [GL0501] MGDG(16:2(7Z,10Z)/16:3(7Z,10Z,13Z)) [chloroplastMembrane] + [GL0501] MGDG(18:3(9Z,12Z,15Z)/18:3(9Z,12Z,15Z)) [chloroplastMembrane] + 0.033898 prot_Q93Y07 [chloroplast] => [GL0201] DG(18:3(9Z,12Z,15Z)/18:3(9Z,12Z,15Z)) [chloroplastMembrane] + [GL0501] DGDG(16:2(7Z,10Z)/16:3(7Z,10Z,13Z)) [chloroplastMembrane]. galactolipid galactosyltransferase (EC 2.4.1.184), encoded by SFR2 [At3g06510].
- [GL0501] MGDG(18:2(9Z,12Z)_18:3(9Z,12Z,15Z)) [chloroplastMembrane] + [GL0501] MGDG(18:1(9Z)/16:0), prokaryotic [chloroplastMembrane] + 0.033898 prot_Q93Y07 [chloroplast] => [GL0501] DGDG(18:2(9Z,12Z)_18:3(9Z,12Z,15Z)) [chloroplastMembrane] + [GL0201] DG(18:1(9Z)/16:0), prokaryotic [chloroplastMembrane]. galactolipid galactosyltransferase (EC 2.4.1.184), encoded by SFR2 [At3g06510].
- [FA0706] 18:1(9Z)-acp [Oleoyl-(acyl-carrier-protein)] [chloroplast] + [GL0201] DG(18:1(9Z)/16:0), prokaryotic [chloroplastMembrane] + 0.548569 prot_Q9ZVN2 [chloroplast] => holo-[acyl-carrier-protein] [chloroplast] + [GL0301] TG(18:1(9Z)/16:0/18:1(9Z)) [plastoglobuli]. phytyl ester synthase (EC 2.3.1.-), encoded by PES1 [At1g54570].
- [FA0706] 18:1(9Z)-acp [Oleoyl-(acyl-carrier-protein)] [chloroplast] + [GL0201] DG(18:1(9Z)/16:0), prokaryotic [chloroplastMembrane] + 0.55141 prot_Q9LW26 [chloroplast] => holo-[acyl-carrier-protein] [chloroplast] + [GL0301] TG(18:1(9Z)/16:0/18:1(9Z)) [plastoglobuli]. phytyl ester synthase (EC 2.3.1.-), encoded by PES2 [At3g26840].
- [FA0705] CoA 18:2(9Z,12Z) [Linoleoyl-CoA] [chloroplastMembrane] + [GL0201] DG(18:1(9Z)/16:0), prokaryotic [chloroplastMembrane] + 0.548569 prot_Q9ZVN2 [chloroplast] => Coenzyme A [chloroplast] + [GL0301] TG(16:0_18:1(9Z)_18:2(9Z,12Z)) [plastoglobuli]. phytyl ester synthase (EC 2.3.1.-), encoded by PES1 [At1g54570].
- [FA0705] CoA 18:2(9Z,12Z) [Linoleoyl-CoA] [chloroplastMembrane] + [GL0201] DG(18:1(9Z)/16:0), prokaryotic [chloroplastMembrane] + 0.55141 prot_Q9LW26 [chloroplast] => Coenzyme A [chloroplast] + [GL0301] TG(16:0_18:1(9Z)_18:2(9Z,12Z)) [plastoglobuli]. phytyl ester synthase (EC 2.3.1.-), encoded by PES2 [At3g26840].
- [FA0705] CoA 18:3(9Z,12Z,15Z) [Linolenoyl-CoA] [chloroplastMembrane] + [GL0201] DG(18:1(9Z)/16:0), prokaryotic [chloroplastMembrane] + 0.548569 prot_Q9ZVN2 [chloroplast] => Coenzyme A [chloroplast] + [GL0301] TG(16:0_18:1(9Z)_18:3(9Z,12Z,15Z)) [plastoglobuli]. phytyl ester synthase (EC 2.3.1.-), encoded by PES1 [At1g54570].
- [FA0705] CoA 18:3(9Z,12Z,15Z) [Linolenoyl-CoA] [chloroplastMembrane] + [GL0201] DG(18:1(9Z)/16:0), prokaryotic [chloroplastMembrane] + 0.55141 prot_Q9LW26 [chloroplast] => Coenzyme A [chloroplast] + [GL0301] TG(16:0_18:1(9Z)_18:3(9Z,12Z,15Z)) [plastoglobuli]. phytyl ester synthase (EC 2.3.1.-), encoded by PES2 [At3g26840].
- [FA0705] CoA 16:1(7Z) [cis-hexadec-7-enoyl-CoA] [chloroplastMembrane] + [GL0201] DG(18:1(9Z)/16:0), prokaryotic [chloroplastMembrane] + 0.548569 prot_Q9ZVN2 [chloroplast] => Coenzyme A [chloroplast] + [GL0301] TG(16:0_16:1(7Z)_18:1(9Z)) [plastoglobuli]. phytyl ester synthase (EC 2.3.1.-), encoded by PES1 [At1g54570].
- [FA0705] CoA 16:1(7Z) [cis-hexadec-7-enoyl-CoA] [chloroplastMembrane] + [GL0201] DG(18:1(9Z)/16:0), prokaryotic [chloroplastMembrane] + 0.55141 prot_Q9LW26 [chloroplast] => Coenzyme A [chloroplast] + [GL0301] TG(16:0_16:1(7Z)_18:1(9Z)) [plastoglobuli]. phytyl ester synthase (EC 2.3.1.-), encoded by PES2 [At3g26840].
- [FA0705] CoA 16:2(7Z,10Z) [(7Z,10Z)-Hexadecadienoyl-CoA] [chloroplastMembrane] + [GL0201] DG(18:1(9Z)/16:0), prokaryotic [chloroplastMembrane] + 0.548569 prot_Q9ZVN2 [chloroplast] => Coenzyme A [chloroplast] + [GL0301] TG(16:0_16:2(7Z,10Z)_18:1(9Z)) [plastoglobuli]. phytyl ester synthase (EC 2.3.1.-), encoded by PES1 [At1g54570].
- [FA0705] CoA 16:2(7Z,10Z) [(7Z,10Z)-Hexadecadienoyl-CoA] [chloroplastMembrane] + [GL0201] DG(18:1(9Z)/16:0), prokaryotic [chloroplastMembrane] + 0.55141 prot_Q9LW26 [chloroplast] => Coenzyme A [chloroplast] + [GL0301] TG(16:0_16:2(7Z,10Z)_18:1(9Z)) [plastoglobuli]. phytyl ester synthase (EC 2.3.1.-), encoded by PES2 [At3g26840].
- [FA0705] CoA 16:3(7Z,10Z,13Z) [(7Z,10Z,13Z)-Hexadecatrienoyl-CoA] [chloroplastMembrane] + [GL0201] DG(18:1(9Z)/16:0), prokaryotic [chloroplastMembrane] + 0.548569 prot_Q9ZVN2 [chloroplast] => Coenzyme A [chloroplast] + [GL0301] TG(18:1(9Z)/16:0/16:3(7Z,10Z,13Z)) [plastoglobuli]. phytyl ester synthase (EC 2.3.1.-), encoded by PES1 [At1g54570].
- [FA0705] CoA 16:3(7Z,10Z,13Z) [(7Z,10Z,13Z)-Hexadecatrienoyl-CoA] [chloroplastMembrane] + [GL0201] DG(18:1(9Z)/16:0), prokaryotic [chloroplastMembrane] + 0.55141 prot_Q9LW26 [chloroplast] => Coenzyme A [chloroplast] + [GL0301] TG(18:1(9Z)/16:0/16:3(7Z,10Z,13Z)) [plastoglobuli]. phytyl ester synthase (EC 2.3.1.-), encoded by PES2 [At3g26840].
- [FA0706] 16:0-acp [Hexadecanoyl-[acyl-carrier-protein]] [chloroplast] + [GL0201] DG(18:1(9Z)/16:0), prokaryotic [chloroplastMembrane] + 0.548569 prot_Q9ZVN2 [chloroplast] => holo-[acyl-carrier-protein] [chloroplast] + [GL0301] TG(16:0_16:0_18:1(9Z)) [plastoglobuli]. phytyl ester synthase (EC 2.3.1.-), encoded by PES1 [At1g54570].
- [FA0706] 16:0-acp [Hexadecanoyl-[acyl-carrier-protein]] [chloroplast] + [GL0201] DG(18:1(9Z)/16:0), prokaryotic [chloroplastMembrane] + 0.55141 prot_Q9LW26 [chloroplast] => holo-[acyl-carrier-protein] [chloroplast] + [GL0301] TG(16:0_16:0_18:1(9Z)) [plastoglobuli]. phytyl ester synthase (EC 2.3.1.-), encoded by PES2 [At3g26840].
- [FA0706] 18:0-acp [Stearoyl-(acyl-carrier-protein)] [chloroplast] + [GL0201] DG(18:1(9Z)/16:0), prokaryotic [chloroplastMembrane] + 0.548569 prot_Q9ZVN2 [chloroplast] => holo-[acyl-carrier-protein] [chloroplast] + [GL0301] TG(18:1(9Z)/16:0/18:0) [plastoglobuli]. phytyl ester synthase (EC 2.3.1.-), encoded by PES1 [At1g54570].
- [FA0706] 18:0-acp [Stearoyl-(acyl-carrier-protein)] [chloroplast] + [GL0201] DG(18:1(9Z)/16:0), prokaryotic [chloroplastMembrane] + 0.55141 prot_Q9LW26 [chloroplast] => holo-[acyl-carrier-protein] [chloroplast] + [GL0301] TG(18:1(9Z)/16:0/18:0) [plastoglobuli]. phytyl ester synthase (EC 2.3.1.-), encoded by PES2 [At3g26840].
- [GL0501] MGDG(18:3(9Z,12Z,15Z)/18:3(9Z,12Z,15Z)) [chloroplastMembrane] + [GL0501] MGDG(18:1(9Z)/16:0), prokaryotic [chloroplastMembrane] + 0.033898 prot_Q93Y07 [chloroplast] => [GL0501] DGDG(18:3(9Z,12Z,15Z)/18:3(9Z,12Z,15Z)) [chloroplastMembrane] + [GL0201] DG(18:1(9Z)/16:0), prokaryotic [chloroplastMembrane]. galactolipid galactosyltransferase (EC 2.4.1.184), encoded by SFR2 [At3g06510].
- [GL0501] MGDG(18:1(9Z)/16:0), prokaryotic [chloroplastMembrane] + [GL0501] MGDG(18:3(9Z,12Z,15Z)/16:2(7Z,10Z)), prokaryotic [chloroplastMembrane] + 0.033898 prot_Q93Y07 [chloroplast] => [GL0501] DGDG(18:3(9Z,12Z,15Z)/16:2(7Z,10Z)), prokaryotic [chloroplastMembrane] + [GL0201] DG(18:1(9Z)/16:0), prokaryotic [chloroplastMembrane]. galactolipid galactosyltransferase (EC 2.4.1.184), encoded by SFR2 [At3g06510].
- [GL0501] MGDG(18:1(9Z)/16:0), prokaryotic [chloroplastMembrane] + [GL0501] MGDG(18:3(9Z,12Z,15Z)/16:3(7Z,10Z,13Z)), prokaryotic [chloroplastMembrane] + 0.033898 prot_Q93Y07 [chloroplast] => [GL0501] DGDG(18:3(9Z,12Z,15Z)/16:3(7Z,10Z,13Z)), prokaryotic [chloroplastMembrane] + [GL0201] DG(18:1(9Z)/16:0), prokaryotic [chloroplastMembrane]. galactolipid galactosyltransferase (EC 2.4.1.184), encoded by SFR2 [At3g06510].
- [GL0501] MGDG(18:2(9Z,12Z)_18:3(9Z,12Z,15Z)) [chloroplastMembrane] + [GL0501] MGDG(18:1(9Z)/16:1(7Z)), prokaryotic [chloroplastMembrane] + 0.033898 prot_Q93Y07 [chloroplast] => [GL0501] DGDG(18:2(9Z,12Z)_18:3(9Z,12Z,15Z)) [chloroplastMembrane] + [GL0201] DG(18:1(9Z)/16:1(7Z)), prokaryotic [chloroplastMembrane]. galactolipid galactosyltransferase (EC 2.4.1.184), encoded by SFR2 [At3g06510].
- [FA0706] 18:1(9Z)-acp [Oleoyl-(acyl-carrier-protein)] [chloroplast] + [GL0201] DG(18:1(9Z)/16:1(7Z)), prokaryotic [chloroplastMembrane] + 0.548569 prot_Q9ZVN2 [chloroplast] => holo-[acyl-carrier-protein] [chloroplast] + [GL0301] TG(18:1(9Z)/16:1(7Z)/18:1(9Z)) [plastoglobuli]. phytyl ester synthase (EC 2.3.1.-), encoded by PES1 [At1g54570].
- [FA0706] 18:1(9Z)-acp [Oleoyl-(acyl-carrier-protein)] [chloroplast] + [GL0201] DG(18:1(9Z)/16:1(7Z)), prokaryotic [chloroplastMembrane] + 0.55141 prot_Q9LW26 [chloroplast] => holo-[acyl-carrier-protein] [chloroplast] + [GL0301] TG(18:1(9Z)/16:1(7Z)/18:1(9Z)) [plastoglobuli]. phytyl ester synthase (EC 2.3.1.-), encoded by PES2 [At3g26840].
- [FA0705] CoA 18:2(9Z,12Z) [Linoleoyl-CoA] [chloroplastMembrane] + [GL0201] DG(18:1(9Z)/16:1(7Z)), prokaryotic [chloroplastMembrane] + 0.548569 prot_Q9ZVN2 [chloroplast] => Coenzyme A [chloroplast] + [GL0301] TG(16:1(7Z)_18:1(9Z)_18:2(9Z,12Z)) [plastoglobuli]. phytyl ester synthase (EC 2.3.1.-), encoded by PES1 [At1g54570].
- [FA0705] CoA 18:2(9Z,12Z) [Linoleoyl-CoA] [chloroplastMembrane] + [GL0201] DG(18:1(9Z)/16:1(7Z)), prokaryotic [chloroplastMembrane] + 0.55141 prot_Q9LW26 [chloroplast] => Coenzyme A [chloroplast] + [GL0301] TG(16:1(7Z)_18:1(9Z)_18:2(9Z,12Z)) [plastoglobuli]. phytyl ester synthase (EC 2.3.1.-), encoded by PES2 [At3g26840].
- [FA0705] CoA 18:3(9Z,12Z,15Z) [Linolenoyl-CoA] [chloroplastMembrane] + [GL0201] DG(18:1(9Z)/16:1(7Z)), prokaryotic [chloroplastMembrane] + 0.548569 prot_Q9ZVN2 [chloroplast] => Coenzyme A [chloroplast] + [GL0301] TG(18:1(9Z)/16:1(7Z)/18:3(9Z,12Z,15Z)) [plastoglobuli]. phytyl ester synthase (EC 2.3.1.-), encoded by PES1 [At1g54570].
- [FA0705] CoA 18:3(9Z,12Z,15Z) [Linolenoyl-CoA] [chloroplastMembrane] + [GL0201] DG(18:1(9Z)/16:1(7Z)), prokaryotic [chloroplastMembrane] + 0.55141 prot_Q9LW26 [chloroplast] => Coenzyme A [chloroplast] + [GL0301] TG(18:1(9Z)/16:1(7Z)/18:3(9Z,12Z,15Z)) [plastoglobuli]. phytyl ester synthase (EC 2.3.1.-), encoded by PES2 [At3g26840].
- [FA0705] CoA 16:1(7Z) [cis-hexadec-7-enoyl-CoA] [chloroplastMembrane] + [GL0201] DG(18:1(9Z)/16:1(7Z)), prokaryotic [chloroplastMembrane] + 0.548569 prot_Q9ZVN2 [chloroplast] => Coenzyme A [chloroplast] + [GL0301] TG(16:1(7Z)_16:1(7Z)_18:1(9Z)) [plastoglobuli]. phytyl ester synthase (EC 2.3.1.-), encoded by PES1 [At1g54570].
- [FA0705] CoA 16:1(7Z) [cis-hexadec-7-enoyl-CoA] [chloroplastMembrane] + [GL0201] DG(18:1(9Z)/16:1(7Z)), prokaryotic [chloroplastMembrane] + 0.55141 prot_Q9LW26 [chloroplast] => Coenzyme A [chloroplast] + [GL0301] TG(16:1(7Z)_16:1(7Z)_18:1(9Z)) [plastoglobuli]. phytyl ester synthase (EC 2.3.1.-), encoded by PES2 [At3g26840].
- [FA0705] CoA 16:2(7Z,10Z) [(7Z,10Z)-Hexadecadienoyl-CoA] [chloroplastMembrane] + [GL0201] DG(18:1(9Z)/16:1(7Z)), prokaryotic [chloroplastMembrane] + 0.548569 prot_Q9ZVN2 [chloroplast] => Coenzyme A [chloroplast] + [GL0301] TG(16:1(7Z)_16:2(7Z,10Z)_18:1(9Z)) [plastoglobuli]. phytyl ester synthase (EC 2.3.1.-), encoded by PES1 [At1g54570].
- [FA0705] CoA 16:2(7Z,10Z) [(7Z,10Z)-Hexadecadienoyl-CoA] [chloroplastMembrane] + [GL0201] DG(18:1(9Z)/16:1(7Z)), prokaryotic [chloroplastMembrane] + 0.55141 prot_Q9LW26 [chloroplast] => Coenzyme A [chloroplast] + [GL0301] TG(16:1(7Z)_16:2(7Z,10Z)_18:1(9Z)) [plastoglobuli]. phytyl ester synthase (EC 2.3.1.-), encoded by PES2 [At3g26840].
- [FA0705] CoA 16:3(7Z,10Z,13Z) [(7Z,10Z,13Z)-Hexadecatrienoyl-CoA] [chloroplastMembrane] + [GL0201] DG(18:1(9Z)/16:1(7Z)), prokaryotic [chloroplastMembrane] + 0.548569 prot_Q9ZVN2 [chloroplast] => Coenzyme A [chloroplast] + [GL0301] TG(18:1(9Z)/16:1(7Z)/16:3(7Z,10Z,13Z)) [plastoglobuli]. phytyl ester synthase (EC 2.3.1.-), encoded by PES1 [At1g54570].
- [FA0705] CoA 16:3(7Z,10Z,13Z) [(7Z,10Z,13Z)-Hexadecatrienoyl-CoA] [chloroplastMembrane] + [GL0201] DG(18:1(9Z)/16:1(7Z)), prokaryotic [chloroplastMembrane] + 0.55141 prot_Q9LW26 [chloroplast] => Coenzyme A [chloroplast] + [GL0301] TG(18:1(9Z)/16:1(7Z)/16:3(7Z,10Z,13Z)) [plastoglobuli]. phytyl ester synthase (EC 2.3.1.-), encoded by PES2 [At3g26840].
- [FA0706] 18:0-acp [Stearoyl-(acyl-carrier-protein)] [chloroplast] + [GL0201] DG(18:1(9Z)/16:1(7Z)), prokaryotic [chloroplastMembrane] + 0.548569 prot_Q9ZVN2 [chloroplast] => holo-[acyl-carrier-protein] [chloroplast] + [GL0301] TG(18:1(9Z)/16:1(7Z)/18:0) [plastoglobuli]. phytyl ester synthase (EC 2.3.1.-), encoded by PES1 [At1g54570].
- [FA0706] 18:0-acp [Stearoyl-(acyl-carrier-protein)] [chloroplast] + [GL0201] DG(18:1(9Z)/16:1(7Z)), prokaryotic [chloroplastMembrane] + 0.55141 prot_Q9LW26 [chloroplast] => holo-[acyl-carrier-protein] [chloroplast] + [GL0301] TG(18:1(9Z)/16:1(7Z)/18:0) [plastoglobuli]. phytyl ester synthase (EC 2.3.1.-), encoded by PES2 [At3g26840].
- [FA0706] 16:0-acp [Hexadecanoyl-[acyl-carrier-protein]] [chloroplast] + [GL0201] DG(18:1(9Z)/16:1(7Z)), prokaryotic [chloroplastMembrane] + 0.548569 prot_Q9ZVN2 [chloroplast] => holo-[acyl-carrier-protein] [chloroplast] + [GL0301] TG(16:0_16:1(7Z)_18:1(9Z)) [plastoglobuli]. phytyl ester synthase (EC 2.3.1.-), encoded by PES1 [At1g54570].
- [FA0706] 16:0-acp [Hexadecanoyl-[acyl-carrier-protein]] [chloroplast] + [GL0201] DG(18:1(9Z)/16:1(7Z)), prokaryotic [chloroplastMembrane] + 0.55141 prot_Q9LW26 [chloroplast] => holo-[acyl-carrier-protein] [chloroplast] + [GL0301] TG(16:0_16:1(7Z)_18:1(9Z)) [plastoglobuli]. phytyl ester synthase (EC 2.3.1.-), encoded by PES2 [At3g26840].
- [GL0501] MGDG(18:3(9Z,12Z,15Z)/18:3(9Z,12Z,15Z)) [chloroplastMembrane] + [GL0501] MGDG(18:1(9Z)/16:1(7Z)), prokaryotic [chloroplastMembrane] + 0.033898 prot_Q93Y07 [chloroplast] => [GL0501] DGDG(18:3(9Z,12Z,15Z)/18:3(9Z,12Z,15Z)) [chloroplastMembrane] + [GL0201] DG(18:1(9Z)/16:1(7Z)), prokaryotic [chloroplastMembrane]. galactolipid galactosyltransferase (EC 2.4.1.184), encoded by SFR2 [At3g06510].
- [GL0501] MGDG(18:1(9Z)/16:1(7Z)), prokaryotic [chloroplastMembrane] + [GL0501] MGDG(18:3(9Z,12Z,15Z)/16:2(7Z,10Z)), prokaryotic [chloroplastMembrane] + 0.033898 prot_Q93Y07 [chloroplast] => [GL0501] DGDG(18:3(9Z,12Z,15Z)/16:2(7Z,10Z)), prokaryotic [chloroplastMembrane] + [GL0201] DG(18:1(9Z)/16:1(7Z)), prokaryotic [chloroplastMembrane]. galactolipid galactosyltransferase (EC 2.4.1.184), encoded by SFR2 [At3g06510].
- [GL0501] MGDG(16:0/16:0) [chloroplastMembrane] + [GL0501] MGDG(18:3(9Z,12Z,15Z)/16:3(7Z,10Z,13Z)), prokaryotic [chloroplastMembrane] + 0.033898 prot_Q93Y07 [chloroplast] => [GL0201] DG(16:0/16:0) [chloroplastMembrane] + [GL0501] DGDG(18:3(9Z,12Z,15Z)/16:3(7Z,10Z,13Z)), prokaryotic [chloroplastMembrane]. galactolipid galactosyltransferase (EC 2.4.1.184), encoded by SFR2 [At3g06510].
- [GL0501] MGDG(18:1(9Z)/16:1(7Z)), prokaryotic [chloroplastMembrane] + [GL0501] MGDG(18:3(9Z,12Z,15Z)/16:3(7Z,10Z,13Z)), prokaryotic [chloroplastMembrane] + 0.033898 prot_Q93Y07 [chloroplast] => [GL0501] DGDG(18:3(9Z,12Z,15Z)/16:3(7Z,10Z,13Z)), prokaryotic [chloroplastMembrane] + [GL0201] DG(18:1(9Z)/16:1(7Z)), prokaryotic [chloroplastMembrane]. galactolipid galactosyltransferase (EC 2.4.1.184), encoded by SFR2 [At3g06510].
- [GL0501] MGDG(18:2(9Z,12Z)_18:3(9Z,12Z,15Z)) [chloroplastMembrane] + [GL0501] MGDG(16:0/18:2(9Z,12Z)), eukaryotic [chloroplastMembrane] + 0.033898 prot_Q93Y07 [chloroplast] => [GL0501] DGDG(18:2(9Z,12Z)_18:3(9Z,12Z,15Z)) [chloroplastMembrane] + [GL0201] DG(16:0/18:2(9Z,12Z)), eukaryotic [chloroplastMembrane]. galactolipid galactosyltransferase (EC 2.4.1.184), encoded by SFR2 [At3g06510].
- [GL0501] MGDG(18:3(9Z,12Z,15Z)/18:3(9Z,12Z,15Z)) [chloroplastMembrane] + [GL0501] MGDG(16:0/18:2(9Z,12Z)), eukaryotic [chloroplastMembrane] + 0.033898 prot_Q93Y07 [chloroplast] => [GL0501] DGDG(18:3(9Z,12Z,15Z)/18:3(9Z,12Z,15Z)) [chloroplastMembrane] + [GL0201] DG(16:0/18:2(9Z,12Z)), eukaryotic [chloroplastMembrane]. galactolipid galactosyltransferase (EC 2.4.1.184), encoded by SFR2 [At3g06510].
- [GL0501] MGDG(16:0/18:2(9Z,12Z)), eukaryotic [chloroplastMembrane] + [GL0501] MGDG(18:3(9Z,12Z,15Z)/16:2(7Z,10Z)), prokaryotic [chloroplastMembrane] + 0.033898 prot_Q93Y07 [chloroplast] => [GL0501] DGDG(18:3(9Z,12Z,15Z)/16:2(7Z,10Z)), prokaryotic [chloroplastMembrane] + [GL0201] DG(16:0/18:2(9Z,12Z)), eukaryotic [chloroplastMembrane]. galactolipid galactosyltransferase (EC 2.4.1.184), encoded by SFR2 [At3g06510].
- [GL0501] MGDG(16:0/18:2(9Z,12Z)), eukaryotic [chloroplastMembrane] + [GL0501] MGDG(18:3(9Z,12Z,15Z)/16:3(7Z,10Z,13Z)), prokaryotic [chloroplastMembrane] + 0.033898 prot_Q93Y07 [chloroplast] => [GL0501] DGDG(18:3(9Z,12Z,15Z)/16:3(7Z,10Z,13Z)), prokaryotic [chloroplastMembrane] + [GL0201] DG(16:0/18:2(9Z,12Z)), eukaryotic [chloroplastMembrane]. galactolipid galactosyltransferase (EC 2.4.1.184), encoded by SFR2 [At3g06510].
- [GL0501] MGDG(18:2(9Z,12Z)_18:3(9Z,12Z,15Z)) [chloroplastMembrane] + [GL0501] MGDG(16:0/18:2(9Z,12Z)), eukaryotic [chloroplastMembrane] + 0.033898 prot_Q93Y07 [chloroplast] => [GL0201] DG(18:2(9Z,12Z)_18:3(9Z,12Z,15Z)) [chloroplastMembrane] + [GL0501] DGDG(16:0/18:2(9Z,12Z)), eukaryotic [chloroplastMembrane]. galactolipid galactosyltransferase (EC 2.4.1.184), encoded by SFR2 [At3g06510].
- [GL0501] MGDG(18:3(9Z,12Z,15Z)/18:3(9Z,12Z,15Z)) [chloroplastMembrane] + [GL0501] MGDG(16:0/18:2(9Z,12Z)), eukaryotic [chloroplastMembrane] + 0.033898 prot_Q93Y07 [chloroplast] => [GL0201] DG(18:3(9Z,12Z,15Z)/18:3(9Z,12Z,15Z)) [chloroplastMembrane] + [GL0501] DGDG(16:0/18:2(9Z,12Z)), eukaryotic [chloroplastMembrane]. galactolipid galactosyltransferase (EC 2.4.1.184), encoded by SFR2 [At3g06510].
- [GL0501] MGDG(18:2(9Z,12Z)_18:3(9Z,12Z,15Z)) [chloroplastMembrane] + [GL0501] MGDG(18:2(9Z,12Z)/16:1(7Z)), prokaryotic [chloroplastMembrane] + 0.033898 prot_Q93Y07 [chloroplast] => [GL0501] DGDG(18:2(9Z,12Z)_18:3(9Z,12Z,15Z)) [chloroplastMembrane] + [GL0201] DG(18:2(9Z,12Z)/16:1(7Z)), prokaryotic [chloroplastMembrane]. galactolipid galactosyltransferase (EC 2.4.1.184), encoded by SFR2 [At3g06510].
- [FA0706] 18:1(9Z)-acp [Oleoyl-(acyl-carrier-protein)] [chloroplast] + [GL0201] DG(18:2(9Z,12Z)/16:1(7Z)), prokaryotic [chloroplastMembrane] + 0.548569 prot_Q9ZVN2 [chloroplast] => holo-[acyl-carrier-protein] [chloroplast] + [GL0301] TG(16:1(7Z)_18:1(9Z)_18:2(9Z,12Z)) [plastoglobuli]. phytyl ester synthase (EC 2.3.1.-), encoded by PES1 [At1g54570].
- [FA0706] 18:1(9Z)-acp [Oleoyl-(acyl-carrier-protein)] [chloroplast] + [GL0201] DG(18:2(9Z,12Z)/16:1(7Z)), prokaryotic [chloroplastMembrane] + 0.55141 prot_Q9LW26 [chloroplast] => holo-[acyl-carrier-protein] [chloroplast] + [GL0301] TG(16:1(7Z)_18:1(9Z)_18:2(9Z,12Z)) [plastoglobuli]. phytyl ester synthase (EC 2.3.1.-), encoded by PES2 [At3g26840].
- [FA0706] 16:0-acp [Hexadecanoyl-[acyl-carrier-protein]] [chloroplast] + [GL0201] DG(18:2(9Z,12Z)/16:1(7Z)), prokaryotic [chloroplastMembrane] + 0.548569 prot_Q9ZVN2 [chloroplast] => holo-[acyl-carrier-protein] [chloroplast] + [GL0301] TG(16:0_16:1(7Z)_18:2(9Z,12Z)) [plastoglobuli]. phytyl ester synthase (EC 2.3.1.-), encoded by PES1 [At1g54570].
- [FA0706] 16:0-acp [Hexadecanoyl-[acyl-carrier-protein]] [chloroplast] + [GL0201] DG(18:2(9Z,12Z)/16:1(7Z)), prokaryotic [chloroplastMembrane] + 0.55141 prot_Q9LW26 [chloroplast] => holo-[acyl-carrier-protein] [chloroplast] + [GL0301] TG(16:0_16:1(7Z)_18:2(9Z,12Z)) [plastoglobuli]. phytyl ester synthase (EC 2.3.1.-), encoded by PES2 [At3g26840].
- [FA0705] CoA 18:2(9Z,12Z) [Linoleoyl-CoA] [chloroplastMembrane] + [GL0201] DG(18:2(9Z,12Z)/16:1(7Z)), prokaryotic [chloroplastMembrane] + 0.548569 prot_Q9ZVN2 [chloroplast] => Coenzyme A [chloroplast] + [GL0301] TG(16:1(7Z)_18:2(9Z,12Z)_18:2(9Z,12Z)) [plastoglobuli]. phytyl ester synthase (EC 2.3.1.-), encoded by PES1 [At1g54570].
- [FA0705] CoA 18:2(9Z,12Z) [Linoleoyl-CoA] [chloroplastMembrane] + [GL0201] DG(18:2(9Z,12Z)/16:1(7Z)), prokaryotic [chloroplastMembrane] + 0.55141 prot_Q9LW26 [chloroplast] => Coenzyme A [chloroplast] + [GL0301] TG(16:1(7Z)_18:2(9Z,12Z)_18:2(9Z,12Z)) [plastoglobuli]. phytyl ester synthase (EC 2.3.1.-), encoded by PES2 [At3g26840].
- [FA0705] CoA 18:3(9Z,12Z,15Z) [Linolenoyl-CoA] [chloroplastMembrane] + [GL0201] DG(18:2(9Z,12Z)/16:1(7Z)), prokaryotic [chloroplastMembrane] + 0.548569 prot_Q9ZVN2 [chloroplast] => Coenzyme A [chloroplast] + [GL0301] TG(16:1(7Z)_18:2(9Z,12Z)_18:3(9Z,12Z,15Z)) [plastoglobuli]. phytyl ester synthase (EC 2.3.1.-), encoded by PES1 [At1g54570].
- [FA0705] CoA 18:3(9Z,12Z,15Z) [Linolenoyl-CoA] [chloroplastMembrane] + [GL0201] DG(18:2(9Z,12Z)/16:1(7Z)), prokaryotic [chloroplastMembrane] + 0.55141 prot_Q9LW26 [chloroplast] => Coenzyme A [chloroplast] + [GL0301] TG(16:1(7Z)_18:2(9Z,12Z)_18:3(9Z,12Z,15Z)) [plastoglobuli]. phytyl ester synthase (EC 2.3.1.-), encoded by PES2 [At3g26840].
- [FA0705] CoA 16:1(7Z) [cis-hexadec-7-enoyl-CoA] [chloroplastMembrane] + [GL0201] DG(18:2(9Z,12Z)/16:1(7Z)), prokaryotic [chloroplastMembrane] + 0.548569 prot_Q9ZVN2 [chloroplast] => Coenzyme A [chloroplast] + [GL0301] TG(16:1(7Z)_16:1(7Z)_18:2(9Z,12Z)) [plastoglobuli]. phytyl ester synthase (EC 2.3.1.-), encoded by PES1 [At1g54570].
- [FA0705] CoA 16:1(7Z) [cis-hexadec-7-enoyl-CoA] [chloroplastMembrane] + [GL0201] DG(18:2(9Z,12Z)/16:1(7Z)), prokaryotic [chloroplastMembrane] + 0.55141 prot_Q9LW26 [chloroplast] => Coenzyme A [chloroplast] + [GL0301] TG(16:1(7Z)_16:1(7Z)_18:2(9Z,12Z)) [plastoglobuli]. phytyl ester synthase (EC 2.3.1.-), encoded by PES2 [At3g26840].
- [FA0705] CoA 16:2(7Z,10Z) [(7Z,10Z)-Hexadecadienoyl-CoA] [chloroplastMembrane] + [GL0201] DG(18:2(9Z,12Z)/16:1(7Z)), prokaryotic [chloroplastMembrane] + 0.548569 prot_Q9ZVN2 [chloroplast] => Coenzyme A [chloroplast] + [GL0301] TG(16:1(7Z)_16:2(7Z,10Z)_18:2(9Z,12Z)) [plastoglobuli]. phytyl ester synthase (EC 2.3.1.-), encoded by PES1 [At1g54570].
- [FA0705] CoA 16:2(7Z,10Z) [(7Z,10Z)-Hexadecadienoyl-CoA] [chloroplastMembrane] + [GL0201] DG(18:2(9Z,12Z)/16:1(7Z)), prokaryotic [chloroplastMembrane] + 0.55141 prot_Q9LW26 [chloroplast] => Coenzyme A [chloroplast] + [GL0301] TG(16:1(7Z)_16:2(7Z,10Z)_18:2(9Z,12Z)) [plastoglobuli]. phytyl ester synthase (EC 2.3.1.-), encoded by PES2 [At3g26840].
- [FA0705] CoA 16:3(7Z,10Z,13Z) [(7Z,10Z,13Z)-Hexadecatrienoyl-CoA] [chloroplastMembrane] + [GL0201] DG(18:2(9Z,12Z)/16:1(7Z)), prokaryotic [chloroplastMembrane] + 0.548569 prot_Q9ZVN2 [chloroplast] => Coenzyme A [chloroplast] + [GL0301] TG(16:1(7Z)_16:3(7Z,10Z,13Z)_18:2(9Z,12Z)) [plastoglobuli]. phytyl ester synthase (EC 2.3.1.-), encoded by PES1 [At1g54570].
- [FA0705] CoA 16:3(7Z,10Z,13Z) [(7Z,10Z,13Z)-Hexadecatrienoyl-CoA] [chloroplastMembrane] + [GL0201] DG(18:2(9Z,12Z)/16:1(7Z)), prokaryotic [chloroplastMembrane] + 0.55141 prot_Q9LW26 [chloroplast] => Coenzyme A [chloroplast] + [GL0301] TG(16:1(7Z)_16:3(7Z,10Z,13Z)_18:2(9Z,12Z)) [plastoglobuli]. phytyl ester synthase (EC 2.3.1.-), encoded by PES2 [At3g26840].